SRR9219933.asm1 (Gibbons-Lab/2021_microbiome_course_data), a genome-scale metabolic model of an organism or community that the file does not name: subsystems with one or two reactions
The model file names no subsystems; reactions are grouped by the subsystem or pathway that their identifiers have in BiGG, VMH, KEGG or MetaCyc, so a group may be only a fragment of its pathway.

1. 2-dehydropantoate formaldehyde-lyase (3-methyl-2-oxobutanoate-forming), EC 2.1.2.11, 4.1.2.12
   2-Dehydropantoate <-> 3-Methyl-2-oxobutanoate + Formaldehyde  (cytosol)
Subsystem: Pantothenate and CoA biosynthesis

1. 2 succinyl 6 hydroxy 2 4 cyclohexadiene 1 carboxylate synthase, EC 2.2.1.9, 2.5.1.64, 4.1.1.71, 4.1.3.-, 4.2.99.20
   2-Oxoglutarate + H+ + Isochorismate <-> 2-Succinyl-6-hydroxy-2,4-cyclohexadiene-1-carboxylate + CO2 + Pyruvate  (cytosol)
2. R05611
   All-trans-Heptaprenyl diphosphate + Isopentenyl diphosphate -> All-trans-Octaprenyl diphosphate + Diphosphate  (cytosol)
Subsystem: Ubiquinone and other terpenoid-quinone biosynthesis

1. 3-oxoadipyl-CoA thiolase, EC 2.3.1.16, 2.3.1.174
   CoA + 3-Oxoadipyl-CoA -> Acetyl-CoA + Succinyl-CoA  (cytosol)
2. 4 carboxymuconolactone decarboxylase, EC 4.1.1.44
   4-Carboxymuconolactone + H+ -> 5-Oxo-4,5-dihydrofuran-2-acetate + CO2  (cytosol)
   Genes: k141_46_865
Subsystem: Benzoate degradation

1. Phosphoacetylglucosamine mutase, EC 5.4.2.3
   N-Acetyl-D-glucosamine 6-phosphate <-> N-Acetyl-D-glucosamine 1-phosphate  (cytosol)
   Genes: k141_45_268
Subsystem: Aminosugars metabolism

1. Acid phosphatase (FMN), EC 3.1.3.102, 3.1.3.2
   FMN C17H19N4O9P + H2O -> Phosphate + Riboflavin C17H20N4O6  (cytosol)
   Genes: k141_46_1054 or k141_46_346
Subsystem: Riboflavin metabolism

1. O3-Acetyl-L-serine acetate-lyase (adding hydrogen sulfide), cytosol, EC 2.5.1.47
   O-Acetyl-L-serine + Selenide -> Acetate + Selenocysteine  (cytosol)
   Genes: k141_46_437
2. Selenocysteine lyase (nadph)
   NADPH + Selenocysteine -> L-Alanine + NADP+ + Selenide  (cytosol)
   Genes: k141_46_710
Subsystem: Selenoamino acid metabolism

1. Acetoin dehydrogenase
   R Acetoin + CoA + NAD+ -> Acetaldehyde + Acetyl-CoA + H+ + NADH  (cytosol)
   Genes: k141_46_875
Subsystem: Alternate Carbon, Butanediol Metabolism

1. E N-acetyl-L,L-diaminopimelate aminotransferase, EC 2.6.1.-
   L-Glutamate + N-Acetyl-L-2-amino-6-oxopimelate <-> 2-Oxoglutarate + N6-Acetyl-LL-2,6-diaminoheptanedioate  (cytosol)
   Genes: k141_46_995
2. N-acetyl-L,L-diaminopimelate deacetylase, EC 3.5.1.47
   H2O + N6-Acetyl-LL-2,6-diaminoheptanedioate <-> LL-2,6-Diaminoheptanedioate + Acetate  (cytosol)
   Genes: k141_46_1053
Subsystem: Lysine biosynthesis

1. Adenylate kinase (d form)
   DAMP + DATP <-> 2 DADP  (cytosol)
   Genes: k141_46_281
Subsystem: Nucleotides

1. 4 amino 5 hydroxymethyl 2 methylpyrimidine synthetase
   5-amino-1-(5-phospho-D-ribosyl)imidazole + H2O -> 4-Amino-5-hydroxymethyl-2-methylpyrimidine + Glycolaldehyde + 0.5 O2 + Phosphate  (cytosol)
   Genes: k141_46_771
Subsystem: Coenzymes and prosthetic groups

1. O-aceytlhomoserine thiol lyase
   O Acetyl L homoserine + Hydrogen sulfide -> Acetate + L-Homocysteine + H+  (cytosol)
   Genes: k141_46_380 or k141_46_573
Subsystem: Amino acid metabolism: Cysteine and Methionine metabolism

1. Phosphoribosylaminoimidazole carboxylase, EC 4.1.1.21
   5-amino-1-(5-phospho-D-ribosyl)imidazole + CO2 <-> 5-amino-1-(5-phospho-D-ribosyl)imidazole-4-carboxylate + H+  (cytosol)
   Genes: k141_46_470 or k141_46_471 or (k141_46_470 and k141_46_471)
Subsystem: IMP Biosynthesis

1. Branched-chain-amino-acid transaminase
   (S)-3-Methyl-2-oxopentanoate + L-Glutamate <-> 2-Oxoglutarate + L-Isoleucine  (cytosol)
   Genes: k141_46_744
2. D-alanine transaminase, EC 2.6.1.21
   2-Oxoglutarate + D-Alanine <-> D-Glutamate + Pyruvate  (cytosol)
   Genes: k141_45_67
Subsystem: Stickland Reaction

1. Alcohol dehydrogenase  glycerol  NADP, EC 1.1.1.2, 1.1.1.21, 1.1.1.372, 1.1.1.72
   D-Glyceraldehyde + H+ + NADPH <-> Glycerol + NADP+  (cytosol)
   Genes: k141_45_144 or k141_46_258 or k141_46_358
Subsystem: Glycerolipid metabolism

1. Amidase, EC 3.5.1.4
   Acetamide + H2O -> Acetate + Ammonium  (cytosol)
   Genes: k141_45_87
2. Choline dehydrogenase, EC 1.1.1.1
   Choline + NAD+ -> Betaine aldehyde + H+ + NADH  (cytosol)
   Genes: k141_46_258 or k141_46_358
Subsystem: Other Amino Acid Metabolism

1. Anthranilate synthase 2, EC 4.1.3.27
   Chorismate + Ammonium -> Anthranilate + H2O + H+ + Pyruvate  (cytosol)
   Genes: k141_27_34 or k141_46_943 or (k141_27_34 and k141_46_943)
Subsystem: Phenylalanine, tyrosine and tryptophan biosynthesis

1. ATP:pantetheine-4'-phosphate adenylyltransferase, EC 2.7.7.3
   ATP + H+ + Pantetheine 4'-phosphate -> Dephospho-CoA + Diphosphate  (cytosol)
   Genes: k141_46_156
Subsystem: Cofactor and Prosthetic Group Biosynthesis, Pantothenate and CoA Biosynthesis

1. Aspartate 4-decarboxylase, EC 4.1.1.12
   L-Aspartate + H+ -> L-Alanine + CO2  (cytosol)
   Genes: k141_15_8
Subsystem: Alanine, aspartate and glutamate metabolism

1. Beta glucosidase  periplasmic
   Cellobiose + H2O -> 2 D-Glucose  (periplasm)
   Genes: k141_15_36
Subsystem: Cell Envelope Biosynthesis, Cellulose Metabolism

1. Choline dehydrogenase  FAD dependent, EC 1.1.99.1
   Choline + FAD -> Betaine aldehyde + FADH2  (cytosol)
   Genes: k141_46_477
Subsystem: Other function

1. MNXR26399
   Carbon monoxide + 2 Oxidized ferredoxin + H2O <-> CO2 + 2 Reduced ferredoxin + 2 H+  (cytosol)
Subsystem: Carbon metabolism

1. Copper  Cu2  transport out via proton antiport  periplasm
   Copper [cytosol] + H+ [periplasm] + Potassium [periplasm] -> Copper [periplasm] + H+ [cytosol] + Potassium [cytosol]
   Genes: k141_46_1174
Subsystem: Heavy Metal Tolerance

1. Menaquinol oxidase  71 protons
   2 H+ [cytosol] + Menaquinol 7 [cytosol] + 0.5 O2 [cytosol] -> H2O [cytosol] + 2 H+ [extracellular space] + Menaquinone 7 [cytosol]
   Genes: k141_45_135
Subsystem: Membrane bioenergetics

1. Dihydrofolate reductase (NAD+), EC 1.5.1.3
   7,8-Dihydrofolate + H+ + NADH -> NAD+ + 5,6,7,8-Tetrahydrofolate  (cytosol)
   Genes: k141_46_344
2. Glycine cleavage complex, EC 2.1.2.10
   S Aminomethyldihydrolipoylprotein CH6NS2X + 5,6,7,8-Tetrahydrofolate -> Dihydrolipolprotein H2S2X + 5,10-Methylenetetrahydrofolate + Ammonium  (cytosol)
   Genes: k141_45_216
Subsystem: One carbon pool by folate

1. Methionine racemase
   L-Methionine <-> D-Methionine  (cytosol)
Subsystem: Alternate Carbon and Nitrogen source, D Amino acids Metabolism

1. Deamino-NAD+ nucleotidohydrolase, EC 3.6.1.22, 3.6.1.9
   Deamino-NAD+ + H2O -> AMP + 2 H+ + Nicotinate D-ribonucleotide  (cytosol)
   Genes: k141_45_215
2. Nicotinate-mononucleotide adenylyltransferase, EC 6.3.5.1
   ATP + Deamino-NAD+ + L-Glutamine + H2O -> AMP + L-Glutamate + H+ + NAD+ + Diphosphate  (cytosol)
   Genes: k141_46_1052
Subsystem: NAD Metabolism

1. Dihydrouracil dehydrogenase (NADP), EC 1.3.1.2
   5,6-dihydrouracil + NADP+ <-> H+ + NADPH + Uracil  (cytosol)
   Genes: k141_46_768
Subsystem: Pyrimidine catabolism

1. Enolase-phosphatase E1, EC 3.1.3.77
   2,3-diketo-5-methylthio-1-phosphopentane + H2O -> 1,2-Dihydroxy-5-(methylthio)pent-1-en-3-one + Phosphate  (cytosol)
Subsystem: Methionine Salvage

1. Farnesyltranstransferase, EC 2.5.1.29
   Farnesyl diphosphate + Isopentenyl diphosphate -> Geranylgeranyl diphosphate + Diphosphate  (cytosol)
   Genes: k141_46_1080 or k141_46_1224
2. Hydroxymethylglutaryl CoA synthase, EC 2.3.3.10
   Acetoacetyl-CoA + Acetyl-CoA + H2O -> CoA + H+ + Hydroxymethylglutaryl CoA  (cytosol)
Subsystem: Cholesterol metabolism

1. GCDH
   Glutaryl-CoA mitochondria <-> Crotonoyl-CoA + CO2 + H+  (cytosol)
Subsystem: Lysine degradation

1. Glucan hydrolysis by beta-1,4- and beta-1,3 glucosidase
   Beta-1,3/1,4-glucan (Barley, n=4, Glc beta1->3,4 Glc) + 3 H2O -> 4 D-Glucose  (cytosol)
   Genes: k141_15_36 or k141_15_40
2. Glucan hydrolysis by beta-1,4- and beta-1,3 glucosidase
   Beta-1,3/1,4-glucan (Barley, n=6, Glc beta1->3,4 Glc) + 5 H2O -> 6 D-Glucose  (cytosol)
   Genes: k141_15_36 or k141_15_40
Subsystem: Glucan Metabolism

1. Glutathione peridoxase, EC 1.11.1.9
   2 Reduced glutathione + Hydrogen peroxide -> Oxidized glutathione + 2 H2O  (cytosol)
   Genes: k141_14_26
Subsystem: Glutathione metabolism

1. Bidirectional [NiFe] Hydrogenase, EC 1.12.1.3, 1.12.1.5
   H+ + NADPH <-> Hydrogen + NADP+  (cytosol)
Subsystem: Hydrogen production

1. 3-hydroxyadipyl-CoA dehydrogenase
   (3S)-3-Hydroxyadipyl-CoA -> Hydrogen + 3-Oxoadipyl-CoA  (cytosol)
   Genes: k141_46_666
Subsystem: Phenylacetyl-CoA pathway

1. 3-Mercaptopyruvate:Cyanide Sulfurtransferase
   Mercaptopyruvate + Sulfite -> Pyruvate + Thiosulfate  (cytosol)
Subsystem: Sulfite metabolism

1. Isocitrate dehydrogenase (NAD), EC 1.1.1.286, 1.1.1.41
   Isocitrate + NAD+ <-> 2-Oxoglutarate + CO2 + NADH  (cytosol)
   Genes: k141_45_219
Subsystem: Citrate cycle (TCA cycle)

1. B-ketoacyl synthetase (palmitate, n-C16:0), EC 2.3.1.41, 2.3.1.85
   Acetyl-CoA + 20 H+ + 7 Malonyl CoA + 14 NADPH -> 7 CO2 + 8 CoA + 6 H2O + Hexadecanoate (n-C16:0) + 14 NADP+  (cytosol)
   Genes: k141_46_749
Subsystem: Fatty acid elongation

1. R00457
   2-Oxoglutarate + L-Lysine <-> L 2 Aminoadipate 6 semialdehyde + L-Glutamate  (cytosol)
Subsystem: L-alpha-aminoadipic acid (L-AAA) biosynthesis

1. Laminaribiase
   H2O + Laminaribiose -> 2 D-Glucose  (cytosol)
   Genes: k141_15_36 or k141_15_40
Subsystem: Laminarine Metabolism

1. Mannase
   H2O + Mannotriose (beta-1,4) -> D-Mannose + Mannobiose (beta-1,4)  (cytosol)
2. Mannase
   H2O + Mannobiose (beta-1,4) -> 2 D-Mannose  (cytosol)
Subsystem: Mannan Metabolism

1. Manose epimerase
   D-Mannose <-> D-Glucose  (cytosol)
   Genes: k141_46_1156
Subsystem: Alternate Carbon

1. MECDPDH4E
   2-C-methyl-D-erythritol 2,4-cyclodiphosphate + Reduced ferredoxin + H+ <-> Oxidized ferredoxin + 1-hydroxy-2-methyl-2-(E)-butenyl 4-diphosphate + H2O  (cytosol)
   Genes: k141_46_1227
2. 2C-methyl-D-erythritol 2,4 cyclodiphosphate dehydratase
   2-C-methyl-D-erythritol 2,4-cyclodiphosphate + NADPH -> 1-hydroxy-2-methyl-2-(E)-butenyl 4-diphosphate + H2O + NADP+  (cytosol)
   Genes: k141_46_1227
Subsystem: Terpenoid backbone biosynthesis

1. 5, 10 methylenetetrahydrofolate reductase NADPH, EC 1.5.1.20
   2 H+ + 5,10-Methylenetetrahydrofolate + NADPH -> 5-Methyltetrahydrofolate + NADP+  (cytosol)
   Genes: k141_46_761
Subsystem: Cofactor biosynthesis: Folate biosynthesis

1. NAPRTase (rev), EC 2.4.2.11
   H+ + Nicotinate + 5-Phospho-alpha-D-ribose 1-diphosphate <-> Nicotinate D-ribonucleotide + Diphosphate  (cytosol)
   Genes: k141_46_162
Subsystem: Nicotinate and nicotinamide metabolism

1. Nitrite transport, extracellular
   Nitrite [cytosol] <-> Nitrite [extracellular space]
2. Cation Diffusion Facilitator (Cdf) Tcdb:2.A.4.2.3
   Zinc [extracellular space] -> Zinc [cytosol]
   Genes: k141_46_850
Subsystem: Channel-type facilitator

1. Ammomnium proton dissociation
   H+ + Ammonia <-> Ammonium  (cytosol)
   Genes: none (spontaneous)
Subsystem: Other

1. Nitrate transport, extracellular
   Nitrate [extracellular space] <-> Nitrate [cytosol]
Subsystem: NO3 transport

1. Nucleoside-triphosphatase (ATP), EC 3.6.1.15, 3.6.1.3, 3.6.1.5, 3.6.1.8, 3.6.3.1, 3.6.3.10, 3.6.3.11, 3.6.3.12, 3.6.3.14, 3.6.3.15, 3.6.3.16, 3.6.3.17, 3.6.3.18, 3.6.3.19, 3.6.3.2, 3.6.3.20, 3.6.3.21, 3.6.3.22, 3.6.3.23, 3.6.3.24, 3.6.3.25, 3.6.3.26, 3.6.3.27, 3.6.3.28, 3.6.3.29, 3.6.3.3, 3.6.3.30, 3.6.3.31, 3.6.3.32, 3.6.3.33, 3.6.3.34, 3.6.3.35, 3.6.3.36, 3.6.3.37, 3.6.3.38, 3.6.3.39, 3.6.3.4, 3.6.3.40, 3.6.3.41, 3.6.3.42, 3.6.3.43, 3.6.3.44, 3.6.3.46, 3.6.3.47, 3.6.3.48, 3.6.3.49, 3.6.3.5, 3.6.3.50, 3.6.3.51, 3.6.3.52, 3.6.3.53, 3.6.3.54, 3.6.3.6, 3.6.3.7, 3.6.3.8, 3.6.3.9, 3.6.4.1, 3.6.4.10, 3.6.4.11, 3.6.4.12, 3.6.4.13, 3.6.4.2, 3.6.4.3, 3.6.4.4, 3.6.4.5, 3.6.4.6, 3.6.4.7, 3.6.4.8, 3.6.4.9
   ATP + H2O -> ADP + H+ + Phosphate  (cytosol)
   Genes: k141_24_23
2. ATP maintenance requirement, EC 3.6.1.15, 3.6.1.3, 3.6.1.5
   ATP + H2O -> ADP + H+ + Phosphate  (cytosol)
Subsystem: Biomass and maintenance functions

1. NTRARz
   Nitrate + Reduced thioredoxin -> H2O + Nitrite + Oxidized thioredoxin  (cytosol)
   Genes: k141_14_26
Subsystem: Nitrite metabolism

1. Ornithine transport via ABC system, EC 3.6.3.21
   ATP [cytosol] + H2O [cytosol] + Ornithine [extracellular space] -> ADP [cytosol] + H+ [cytosol] + Ornithine [cytosol] + Phosphate [cytosol]
   Genes: k141_46_453
Subsystem: ORN transport

1. P52O
   2-Oxoglutarate + Pyridoxamine 5'-phosphate -> D-Glutamate + Pyridoxal 5'-phosphate  (cytosol)
2. Pyridoxamine-pyruvic transaminase
   Pyridoxamine + Pyruvate <-> L-Alanine + Pyridoxal  (cytosol)
Subsystem: Vitamin B6 metabolism

1. Pyruvate carboxylase, EC 6.4.1.1
   ATP + Bicarbonate + Pyruvate -> ADP + H+ + Oxaloacetate + Phosphate  (cytosol)
   Genes: k141_46_188
2. Pyruvate dehydrogenase (dihydrolipoamide dehydrogenase) reversible, EC 1.8.1.4
   Dihydrolipoamide + NAD+ -> H+ + Lipoamide + NADH  (cytosol)
   Genes: k141_14_25 or k141_46_1011
Subsystem: TCA cycle

1. Phenethylamine oxidase, EC 1.4.3.21, 1.4.3.22, 1.4.3.4, 1.4.3.6
   H2O + O2 + Phenethylamine -> Hydrogen peroxide + Ammonium + Phenylacetaldehyde  (cytosol)
Subsystem: Phenylalanine metabolism

1. PhenylethylalcoholPQQ oxidoreductase
   Phenylethyl alcohol + Pyrroloquinoline-quinone + H+ -> Phenylacetaldehyde + Reduced pyrroloquinoline-quinone  (periplasm)
Subsystem: Aromatic Compounds Degradation, Phenylacetyl CoA Catabolom

1. Phosphoenolpyruvate carboxylase
   Bicarbonate + Phosphoenolpyruvate -> Oxaloacetate + Phosphate  (cytosol)
   Genes: k141_27_21
Subsystem: Pyruvate metabolism/TCA Reactions

1. Phosphoketolase (fructose-6-phosphate utilizing)
   D-Fructose 6-phosphate + Phosphate -> Acetyl phosphate + D-Erythrose 4-phosphate + H2O  (cytosol)
   Genes: k141_46_682
Subsystem: Calvin cycle/Pentose phosphate pathway

1. Propionyl-CoA carboxylase, EC 6.4.1.3
   ATP + Bicarbonate + Propanoyl-CoA -> ADP + H+ + (S)-Methylmalonyl-CoA + Phosphate  (cytosol)
   Genes: k141_46_189 or (k141_46_188 and k141_46_189)
Subsystem: Propanoate metabolism

1. Polyphosphate utilization  GDP dependent
   47 GDP + Polyphosphate 50 -> 47 GTP + Inorganic triphosphate  (cytosol)
   Genes: k141_46_55
2. Polyphosphate kinase  PolyP synthesis
   47 ATP + Inorganic triphosphate <-> 47 ADP + Polyphosphate 50  (cytosol)
   Genes: k141_46_55
Subsystem: Inorganic polyphosphates metabolism

1. 4'-Phosphopantothenate:L-cysteine ligase, EC 6.3.2.5
   D-4'-Phosphopantothenate + ATP + L-Cysteine -> N-((R)-4-Phosphopantothenoyl)-L-cysteine + AMP + H+ + Diphosphate  (cytosol)
   Genes: k141_46_431
Subsystem: CoA Biosynthesis

1. Pseudouridylate synthase
   Alpha-D-Ribose 5-phosphate + Uracil -> H2O + Pseudouridine 5 phosphate  (cytosol)
   Genes: k141_46_1194 or k141_46_426
Subsystem: Translation

1. Raffinose hydrolyzing enzyme, EC 3.2.1.26
   H2O + Raffinose -> D-Fructose + Melibiose  (cytosol)
   Genes: k141_46_1220
Subsystem: Raffinose Metabolism

1. Raffinose hydrolase, EC 3.2.1.26
   H2O + Raffinose -> D-Fructose + Melibiose  (periplasm)
   Genes: k141_46_1220
Subsystem: Alternate Carbon source

1. Succinyl-coA reductase (NADPH), EC 1.2.1.76
   H+ + NADPH + Succinyl-CoA <-> CoA + NADP+ + Succinic semialdehyde  (cytosol)
   Genes: k141_46_258
Subsystem: Oxidoreduction of electron transfer metabolites

1. Ferredoxin-sulfite reductase, EC 1.8.7.1
   6 Reduced ferredoxin + 8 H+ + Sulfite -> 6 Oxidized ferredoxin + 3 H2O + Hydrogen sulfide  (cytosol)
Subsystem: Sulfur Cysteine and methionine metabolism

1. THZSN
   L-Cysteine + 1-deoxy-D-xylulose + L-Tyrosine -> 4-Hydroxy-benzyl alcohol + 4-Methyl-5-(2-hydroxyethyl)-thiazole + CO2 + H2O + 2 H+ + Ammonium + Pyruvate  (cytosol)
   Genes: k141_46_8
Subsystem: Thiamin Biosynthesis

1. Tryptophan transaminase, EC 2.6.1.27
   2-Oxoglutarate + L-Tryptophan <-> L-Glutamate + Indolepyruvate  (cytosol)
   Genes: k141_15_8 or k141_46_132 or k141_46_179 or k141_46_458
Subsystem: Tryptophan metabolism

1. UDP-N-acetylglucosamine 4-epimerase, EC 5.1.3.2, 5.1.3.7
   UDP-N-acetyl-D-glucosamine <-> UDP-N-acetyl-D-galactosamine  (cytosol)
   Genes: k141_46_347
Subsystem: Aminosugar metabolism

1. UDP-N-acetylglucosamine-N-acetylmuramyl-(pentapeptide)pyrophosphoryl-undecaprenol N-acetylglucosamine transferase, EC 2.4.1.227
   Undecaprenyl-diphospho-N-acetylmuramoyl-L-alanyl-gamma-D-glutamyl-L-lysyl-D-alanyl-D-alanine + UDP-N-acetyl-D-glucosamine -> H+ + Undecaprenyl-diphospho-N-acetylmuramoyl-(N-acetylglucosamine)-L-alanyl-gamma-D-glutamyl-L-lysyl-D-alanyl-D-alanine + UDP  (cytosol)
   Genes: k141_46_1159
Subsystem: Peptidoglycan Metabolism